AGORA2 Streptococcus mutans TCI 191: Pyrimidine synthesis
Organism: Streptococcus mutans TCI 191
23 reactions and 30 genes.

1. Carbamoyl-Phosphate Synthase (Glutamine-Hydrolysing), EC 6.3.5.5
   2 ATP + L-glutamine + Water + Bicarbonate => 2 ADP + Carbamoyl phosphate + L-glutamate + 2 proton + hydrogenphosphate  (cytosol)
   Genes: K9I_RS0103705 and (K9I_RS0103700 or WP_002265299.1)
   Rhea 18636; KEGG R00575; MetaNetX MNXR96485

2. aspartate carbamoyltransferase, EC 2.1.3.2
   L-aspartate + Carbamoyl phosphate => N-Carbamoyl-L-aspartate + proton + hydrogenphosphate  (cytosol)
   Genes: (WP_002265298.1 or K9I_RS0103695) or (WP_019313047.1 or K9I_RS0101035)
   Rhea 20016; KEGG R01397; MetaNetX MNXR96080

3. Dihydroorotase, EC 3.5.2.3
   (S)-dihydroorotate + Water <=> N-Carbamoyl-L-aspartate + proton  (cytosol)
   Genes: WP_002269340.1 or K9I_RS0105295
   Rhea 24299; KEGG R01993; MetaNetX MNXR97428

4. CTP Synthase (Glutamine), EC 6.3.4.2
   ATP + L-glutamine + Water + UTP => ADP + CTP + L-glutamate + 2 proton + hydrogenphosphate  (cytosol)
   Genes: K9I_RS0100415 or (WP_002293347.1 or K9I_RS0101370)
   Rhea 26429; KEGG R00573; MetaNetX MNXR96945

5. dihydoorotic acid dehydrogenase (quinone8), EC 1.3.5.2
   (S)-dihydroorotate + Ubiquinone-8 => Orotate + Ubiquinol-8  (cytosol)
   Genes: (K9I_RS0105350 or K9I_RS0102570) and (WP_002269128.1 or K9I_RS0105355)
   MetaNetX MNXR68704

6. Orotidine-5-phosphate pyrophosphate phosphoribosyltransferase, EC 2.4.2.10
   Orotate + 5-Phospho-alpha-D-ribose 1-diphosphate => Orotidine 5-phosphate + Diphosphate  (cytosol)
   Genes: (K9I_RS0105340 or WP_002269129.1) or (K9I_RS0100180 or WP_002267899.1)
   MetaNetX MNXR69599

7. Orotidine-5-Phosphate Decarboxylase, EC 4.1.1.23
   proton + Orotidine 5-phosphate => Carbon dioxide + UMP  (cytosol)
   Genes: K9I_RS0105345 or WP_002294188.1
   Rhea 11599; KEGG R00965; MetaNetX MNXR102190

8. dihydroorotic acid (menaquinone-8), EC 1.3.5.2
   (S)-dihydroorotate + Menaquinone 8 => Menaquinol 8 + Orotate  (cytosol)
   Genes: (K9I_RS0105355 or WP_002269128.1) and (K9I_RS0105350 or K9I_RS0102570)
   MetaNetX MNXR26702

9. Uridine Kinase (ATP:Uridine), EC 2.7.1.213, 2.7.1.48
   ATP + Uridine => ADP + proton + UMP  (cytosol)
   Genes: K9I_RS0105920 or WP_002262709.1
   KEGG R00964; MetaNetX MNXR105162

10. cytidine kinase (dCTP:Cytidine), EC 2.7.1.48
   Cytidine + dCTP => CMP + dCDP + proton  (cytosol)
   Genes: K9I_RS0105920
   MetaNetX MNXR73903

11. cytidine kinase (dUTP:Cytidine), EC 2.7.1.48
   Cytidine + dUTP => CMP + dUDP + proton  (cytosol)
   Genes: K9I_RS0105920
   MetaNetX MNXR73904

12. cytidine kinase (dATP:Cytidine), EC 2.7.1.48
   Cytidine + dATP => CMP + dADP + proton  (cytosol)
   Genes: K9I_RS0105920
   MetaNetX MNXR59265

13. cytidine kinase (dGTP:Cytidine), EC 2.7.1.48
   Cytidine + dGTP => CMP + dGDP + proton  (cytosol)
   Genes: K9I_RS0105920
   MetaNetX MNXR73843

14. cytidine kinase (dTTP:Cytidine), EC 2.7.1.48
   Cytidine + dTTP => CMP + dTDP + proton  (cytosol)
   Genes: K9I_RS0105920
   MetaNetX MNXR73844

15. uridine kinase (GTP:Uridine), EC 2.7.1.48
   GTP + Uridine => GDP + proton + UMP  (cytosol)
   Genes: K9I_RS0105920 or WP_002262709.1
   KEGG R00968; MetaNetX MNXR105163

16. uridine kinase (ITP:Uridine), EC 2.7.1.48
   ITP(3-) + Uridine => proton + IDP(3-) + UMP  (cytosol)
   Genes: K9I_RS0105920 or WP_002262709.1
   KEGG R00970; MetaNetX MNXR105164

17. uridine kinase (UTP:Uridine), EC 2.7.1.48
   Uridine + UTP => proton + UDP + UMP  (cytosol)
   Genes: K9I_RS0105920
   MetaNetX MNXR73712

18. uridine kinase (dCTP:Uridine), EC 2.7.1.48
   dCTP + Uridine => dCDP + proton + UMP  (cytosol)
   Genes: K9I_RS0105920
   MetaNetX MNXR73895

19. uridine kinase (dUTP:Uridine), EC 2.7.1.48
   dUTP + Uridine => dUDP + proton + UMP  (cytosol)
   Genes: K9I_RS0105920
   MetaNetX MNXR73896

20. uridine kinase (dATP:Uridine), EC 2.7.1.48
   dATP + Uridine => dADP + proton + UMP  (cytosol)
   Genes: K9I_RS0105920
   MetaNetX MNXR59266

21. uridine kinase (dGTP:Uridine), EC 2.7.1.48
   dGTP + Uridine => dGDP + proton + UMP  (cytosol)
   Genes: K9I_RS0105920
   MetaNetX MNXR73814

22. uridine kinase (dTTP:Uridine), EC 2.7.1.48
   dTTP + Uridine => dTDP + proton + UMP  (cytosol)
   Genes: K9I_RS0105920
   MetaNetX MNXR73845

23. yUMP synthetase, EC 4.2.1.70
   alpha-D-Ribose 5-phosphate + uracil <=> Water + Pseudouridine 5-phosphate  (cytosol)
   Genes: (K9I_RS0100370 and K9I_RS0104995) or (unknown gene and (I6L88_RS01220 or K9I_RS0107435) and K9I_RS0102755 and K9I_RS0103675 and unknown genes
   MetaNetX MNXR70083

Genes: WP_002265298.1, K9I_RS0103695, WP_019313047.1, K9I_RS0101035, K9I_RS0103705, K9I_RS0103700, WP_002265299.1, K9I_RS0100415, WP_002293347.1, K9I_RS0101370, K9I_RS0105350, K9I_RS0102570, WP_002269128.1, K9I_RS0105355, WP_002269340.1, K9I_RS0105295, K9I_RS0105345, WP_002294188.1, K9I_RS0105340, WP_002269129.1, K9I_RS0100180, WP_002267899.1, K9I_RS0105920, WP_002262709.1, K9I_RS0100370, K9I_RS0104995, I6L88_RS01220, K9I_RS0107435, K9I_RS0102755, K9I_RS0103675